A KEGG organism pathway
Organism: Pseudobacillus badius (Prokaryotes > Bacteria > Bacilli > Pseudobacillus) (part 4 of 8)
Derived from the reference map by orthology, which does not show that the pathway is active here.

## Reaction sequence 51 (genes listed for only part of it)
(14) trans-Dec-2-enoyl-CoA <=> (S)-Hydroxydecanoyl-CoA. (S)-Hydroxydecanoyl-CoA <=> trans-Dec-2-enoyl-CoA + H2O (R04744, EC 4.2.1.17). Catalysed by enoyl-CoA hydratase: K7T73_17850; enoyl-CoA hydratase: K7T73_14270.
(15) (S)-Hydroxydecanoyl-CoA <=> 3-Oxodecanoyl-CoA. (S)-Hydroxydecanoyl-CoA + NAD+ <=> 3-Oxodecanoyl-CoA + NADH + H+ (R04743, EC 1.1.1.35). Catalysed by 3-hydroxyacyl-CoA dehydrogenase: K7T73_16220.
(16) 3-Oxodecanoyl-CoA <=> Octanoyl-CoA + Acetyl-CoA. Octanoyl-CoA + Acetyl-CoA <=> CoA + 3-Oxodecanoyl-CoA (R03778, EC 2.3.1.16). Catalysed by acetyl-CoA acyltransferase: K7T73_07780, K7T73_16215.
(17) Octanoyl-CoA <=> trans-Oct-2-enoyl-CoA. Reaction R03777. No gene is listed for this step.
(18) trans-Oct-2-enoyl-CoA <=> (S)-3-Hydroxyoctanoyl-CoA. (S)-3-Hydroxyoctanoyl-CoA <=> trans-Oct-2-enoyl-CoA + H2O (R04746, EC 4.2.1.17). Catalysed by enoyl-CoA hydratase: K7T73_17850; enoyl-CoA hydratase: K7T73_14270.
(19) (S)-3-Hydroxyoctanoyl-CoA <=> 3-Oxooctanoyl-CoA. (S)-3-Hydroxyoctanoyl-CoA + NAD+ <=> 3-Oxooctanoyl-CoA + NADH + H+ (R04745, EC 1.1.1.35). Catalysed by 3-hydroxyacyl-CoA dehydrogenase: K7T73_16220.
(20) 3-Oxooctanoyl-CoA <=> Hexanoyl-CoA + Acetyl-CoA. Hexanoyl-CoA + Acetyl-CoA <=> CoA + 3-Oxooctanoyl-CoA (R04747, EC 2.3.1.16). Catalysed by acetyl-CoA acyltransferase: K7T73_07780, K7T73_16215.
(21) Hexanoyl-CoA <=> trans-Hex-2-enoyl-CoA. Hexanoyl-CoA + FAD <=> trans-Hex-2-enoyl-CoA + FADH2 (R04751, EC 1.3.8.1). Catalysed by butyryl-CoA dehydrogenase: K7T73_18905.
(22) trans-Hex-2-enoyl-CoA <=> (S)-Hydroxyhexanoyl-CoA. (S)-Hydroxyhexanoyl-CoA <=> trans-Hex-2-enoyl-CoA + H2O (R04749, EC 4.2.1.17). Catalysed by enoyl-CoA hydratase: K7T73_17850.
(23) (S)-Hydroxyhexanoyl-CoA <=> 3-Oxohexanoyl-CoA. (S)-Hydroxyhexanoyl-CoA + NAD+ <=> 3-Oxohexanoyl-CoA + NADH + H+ (R04748, EC 1.1.1.35). Catalysed by 3-hydroxyacyl-CoA dehydrogenase: K7T73_16220.
(24) 3-Oxohexanoyl-CoA <=> Butanoyl-CoA + Acetyl-CoA. Acetyl-CoA + Butanoyl-CoA <=> CoA + 3-Oxohexanoyl-CoA (R01177, EC 2.3.1.16, 2.3.1.9). Catalysed by acetyl-CoA C-acetyltransferase: K7T73_14400, K7T73_14580, K7T73_18920; acetyl-CoA acyltransferase: K7T73_07780, K7T73_16215.
(25) Butanoyl-CoA <=> Crotonoyl-CoA. Butanoyl-CoA + FAD <=> FADH2 + Crotonoyl-CoA (R01175, EC 1.3.8.1). Catalysed by butyryl-CoA dehydrogenase: K7T73_18905.
(26) Crotonoyl-CoA <=> (S)-3-Hydroxybutanoyl-CoA. (S)-3-Hydroxybutanoyl-CoA <=> Crotonoyl-CoA + H2O (R03026, EC 4.2.1.150, 4.2.1.17). Catalysed by enoyl-CoA hydratase: K7T73_17850; short-chain-enoyl-CoA hydratase: K7T73_06725, K7T73_17825; enoyl-CoA hydratase: K7T73_14270.
(27) (S)-3-Hydroxybutanoyl-CoA <=> Acetoacetyl-CoA. (S)-3-Hydroxybutanoyl-CoA + NAD+ <=> Acetoacetyl-CoA + NADH + H+ (R01975, EC 1.1.1.35). Catalysed by 3-hydroxyacyl-CoA dehydrogenase: K7T73_16220.
(28) Acetoacetyl-CoA <=> Acetyl-CoA. 2 Acetyl-CoA <=> CoA + Acetoacetyl-CoA (R00238, EC 2.3.1.16, 2.3.1.9). Catalysed by acetyl-CoA C-acetyltransferase: K7T73_14400, K7T73_14580, K7T73_18920; acetyl-CoA acyltransferase: K7T73_07780, K7T73_16215.

## Reaction sequence 52
(1) Uroporphyrinogen III <=> Precorrin 2. Reaction R03194 (cobA), as in step 6 of reaction sequence 15.
(2) Precorrin 2 <=> Sirohydrochlorin. Reaction R03947 (K7T73_08105, K7T73_09155), as in step 7 of reaction sequence 15.
(3) Sirohydrochlorin <=> Cobalt-sirohydrochlorin. Sirohydrochlorin + Cobalt ion <=> Cobalt-sirohydrochlorin + 2 H+ (R05807, EC 4.99.1.3). Catalysed by sirohydrochlorin cobaltochelatase: K7T73_09200.
(4) Cobalt-sirohydrochlorin <=> Cobalt-factor III. Cobalt-sirohydrochlorin + S-Adenosyl-L-methionine <=> Cobalt-factor III + S-Adenosyl-L-homocysteine (R05808, EC 2.1.1.151). Catalysed by precorrin-2/cobalt-factor-2 C20-methyltransferase: cobI (K7T73_09175).
(5) Cobalt-factor III <=> Cobalt-precorrin 4. S-Adenosyl-L-methionine + Cobalt-factor III + Reduced acceptor <=> S-Adenosyl-L-homocysteine + Cobalt-precorrin 4 + Acceptor (R11580, EC 2.1.1.272). Catalysed by cobalt-factor III methyltransferase: cobJ (K7T73_09205).
(6) Cobalt-precorrin 4 <=> Cobalt-precorrin 5A. Cobalt-precorrin 4 + S-Adenosyl-L-methionine <=> Cobalt-precorrin 5A + S-Adenosyl-L-homocysteine (R05810, EC 2.1.1.271). Catalysed by precorrin-4/cobalt-precorrin-4 C11-methyltransferase: cobM (K7T73_09170).
(7) Cobalt-precorrin 5A <=> Cobalt-precorrin 5B. Cobalt-precorrin 5A + H2O <=> Cobalt-precorrin 5B + Acetaldehyde (R07772, EC 3.7.1.12). Catalysed by cobalt-precorrin 5A hydrolase: K7T73_09165.
(8) Cobalt-precorrin 5B <=> Cobalt-precorrin 6. Cobalt-precorrin 5B + S-Adenosyl-L-methionine <=> Cobalt-precorrin 6 + S-Adenosyl-L-homocysteine (R07773, EC 2.1.1.195). Catalysed by cobalt-precorrin-5B (C1)-methyltransferase: K7T73_09185.
(9) Cobalt-precorrin 6 <=> Cobalt-dihydro-precorrin 6. Cobalt-precorrin 6 + NADH + H+ <=> Cobalt-dihydro-precorrin 6 + NAD+ (R05812, EC 1.3.1.106). Catalysed by precorrin-6A/cobalt-precorrin-6A reductase: cobK (K7T73_09195).
(10) Cobalt-dihydro-precorrin 6 <=> Cobalt-precorrin 7. Cobalt-dihydro-precorrin 6 + S-Adenosyl-L-methionine <=> Cobalt-precorrin 7 + S-Adenosyl-L-homocysteine + CO2 (R07774, EC 2.1.1.196). Catalysed by precorrin-6B C5,15-methyltransferase / cobalt-precorrin-6B C5,C15-methyltransferase: K7T73_09180.
(11) Cobalt-precorrin 7 <=> Cobalt-precorrin 8. Cobalt-precorrin 7 + S-Adenosyl-L-methionine <=> Cobalt-precorrin 8 + S-Adenosyl-L-homocysteine (R07775, EC 2.1.1.289). Catalysed by precorrin-6B C5,15-methyltransferase / cobalt-precorrin-6B C5,C15-methyltransferase: K7T73_09180.
(12) Cobalt-precorrin 8 <=> Cobyrinate (R05814, EC 5.4.99.60). Catalysed by precorrin-8X/cobalt-precorrin-8 methylmutase: K7T73_09190.
(13) Cobyrinate <=> Cob(II)yrinate a,c diamide. Cobyrinate + 2 L-Glutamine + 2 ATP + 2 H2O <=> Cob(II)yrinate a,c diamide + 2 L-Glutamate + 2 ADP + 2 Orthophosphate (R05815, EC 6.3.5.11). Catalysed by cobyrinic acid a,c-diamide synthase: K7T73_09160.

## Reaction sequence 53 (genes listed for only part of it)
(1) GTP <=> Formamidopyrimidine nucleoside triphosphate. Reaction R00428 (folE), as in step 1 of reaction sequence 16.
(2) Formamidopyrimidine nucleoside triphosphate <=> 2,5-Diaminopyrimidine nucleoside triphosphate. Reaction R05046 (folE), as in step 2 of reaction sequence 16.
(3) 2,5-Diaminopyrimidine nucleoside triphosphate <=> 2,5-Diamino-6-(5'-triphosphoryl-3',4'-trihydroxy-2'-oxopentyl)-amino-4-oxopyrimidine. Reaction R05048 (folE), as in step 3 of reaction sequence 16.
(4) 2,5-Diamino-6-(5'-triphosphoryl-3',4'-trihydroxy-2'-oxopentyl)-amino-4-oxopyrimidine <=> 7,8-Dihydroneopterin 3'-triphosphate. Reaction R04639 (folE), as in step 4 of reaction sequence 16.
(5) 7,8-Dihydroneopterin 3'-triphosphate <=> Dihydroneopterin phosphate. Reaction R04638. No gene is listed for this step.
(6) Dihydroneopterin phosphate <=> 7,8-Dihydroneopterin. Reaction R04621. No gene is listed for this step.
(7) 7,8-Dihydroneopterin <=> 6-(Hydroxymethyl)-7,8-dihydropterin. 7,8-Dihydroneopterin <=> Glycolaldehyde + 6-(Hydroxymethyl)-7,8-dihydropterin (R03504, EC 4.1.2.25). Catalysed by 7,8-dihydroneopterin aldolase/epimerase/oxygenase: folB (K7T73_00415).
(8) 6-(Hydroxymethyl)-7,8-dihydropterin <=> 6-Hydroxymethyl-7,8-dihydropterin diphosphate. ATP + 6-(Hydroxymethyl)-7,8-dihydropterin <=> AMP + 6-Hydroxymethyl-7,8-dihydropterin diphosphate (R03503, EC 2.7.6.3). Catalysed by 2-amino-4-hydroxy-6-hydroxymethyldihydropteridine diphosphokinase: folK (K7T73_00420).
(9) From the product of step 7: 6-(Hydroxymethyl)-7,8-dihydropterin <=> Dihydropteroate. 6-(Hydroxymethyl)-7,8-dihydropterin + 4-Aminobenzoate <=> Dihydropteroate + H2O (R03066, EC 2.5.1.15). Catalysed by dihydropteroate synthase: folP (K7T73_00410).
(10) From the product of step 8: 6-Hydroxymethyl-7,8-dihydropterin diphosphate <=> Dihydropteroate. 6-Hydroxymethyl-7,8-dihydropterin diphosphate + 4-Aminobenzoate <=> Diphosphate + Dihydropteroate (R03067, EC 2.5.1.15). Catalysed by dihydropteroate synthase: folP.
(11) Dihydropteroate <=> Dihydrofolate. ATP + Dihydropteroate + L-Glutamate <=> ADP + Orthophosphate + Dihydrofolate (R02237, EC 6.3.2.12, 6.3.2.17). Catalysed by dihydrofolate synthase / folylpolyglutamate synthase: K7T73_14075.
(12) Dihydrofolate <=> Tetrahydrofolate. Tetrahydrofolate + NAD+ <=> Dihydrofolate + NADH + H+ (R00936, EC 1.5.1.3). Catalysed by dihydrofolate reductase: K7T73_11240. Alternatively: Tetrahydrofolate + NADP+ <=> Dihydrofolate + NADPH + H+ (R00939, EC 1.5.1.3). Catalysed by dihydrofolate reductase: K7T73_11240.

## Reaction sequence 54
(1) L-Glutamate <=> L-Glutamyl-tRNA(Glu). tRNA(Glu) + L-Glutamate + ATP <=> L-Glutamyl-tRNA(Glu) + Diphosphate + AMP (R05578, EC 6.1.1.24). Catalysed by nondiscriminating glutamyl-tRNA synthetase: gltX (K7T73_00555).
(2) L-Glutamyl-tRNA(Glu) <=> (S)-4-Amino-5-oxopentanoate. Reaction R04109 (hemA), as in step 1 of reaction sequence 13.
(3) (S)-4-Amino-5-oxopentanoate <=> 5-Aminolevulinate. Reaction R02272 (K7T73_03355, hemL), as in step 2 of reaction sequence 13.
(4) 5-Aminolevulinate <=> Porphobilinogen. Reaction R00036 (hemB), as in step 3 of reaction sequence 13.
(5) Porphobilinogen <=> Hydroxymethylbilane. Reaction R00084 (hemC), as in step 4 of reaction sequence 13.
(6) Hydroxymethylbilane <=> Uroporphyrinogen III. Reaction R03165 (K7T73_05145, K7T73_14125), as in step 5 of reaction sequence 13.
(7) Uroporphyrinogen III <=> Coproporphyrinogen III. Reaction R03197 (hemE), as in step 6 of reaction sequence 13.
(8) Coproporphyrinogen III <=> Protoporphyrinogen IX. Coproporphyrinogen III + 2 S-Adenosyl-L-methionine <=> Protoporphyrinogen IX + 2 CO2 + 2 L-Methionine + 2 5'-Deoxyadenosine (R06895, EC 1.3.98.3). Catalysed by oxygen-independent coproporphyrinogen III oxidase: K7T73_03780, hemW (K7T73_13515).
(9) Protoporphyrinogen IX <=> Protoporphyrin. Protoporphyrinogen IX + 3 Oxygen <=> Protoporphyrin + 3 Hydrogen peroxide (R03222, EC 1.3.3.4). Catalysed by protoporphyrinogen/coproporphyrinogen III oxidase: hemG, hemY.
(10) Protoporphyrin <=> Heme. Protoporphyrin + Fe2+ <=> Heme + 2 H+ (R00310, EC 4.98.1.1). Catalysed by protoporphyrin/coproporphyrin ferrochelatase: hemH.

## Reaction sequence 55 (genes listed for only part of it)
(1) alpha-D-Glucose <=> alpha-D-Glucose 6-phosphate. Reaction R01786 or R02189 or R09085. No gene is listed for this step.
(2) alpha-D-Glucose 6-phosphate <=> D-Fructose 6-phosphate. Reaction R13199. No gene is listed for this step.
(3) D-Fructose 6-phosphate <=> D-Fructose 1,6-bisphosphate. ATP + D-Fructose 6-phosphate <=> ADP + D-Fructose 1,6-bisphosphate (R00756, EC 2.7.1.11). Catalysed by 6-phosphofructokinase 1: pfkA (K7T73_14705).
(4) D-Fructose 1,6-bisphosphate <=> Glycerone phosphate + D-Glyceraldehyde 3-phosphate. Reaction R01068 (K7T73_18865), as in step 7 of reaction sequence 9.
(5) Glycerone phosphate <=> D-Glyceraldehyde 3-phosphate. Reaction R01015 (tpiA), as in step 6 of reaction sequence 9.
(6) D-Glyceraldehyde 3-phosphate <=> 3-Phospho-D-glyceroyl phosphate. Reaction R01061 (gap, K7T73_14625), as in step 5 of reaction sequence 9. Alternatively: Reaction R01063 (K7T73_14625), as in step 5 of reaction sequence 9.
(7) 3-Phospho-D-glyceroyl phosphate <=> 3-Phospho-D-glycerate. Reaction R01512 (K7T73_17075), as in step 4 of reaction sequence 9.
(8) 3-Phospho-D-glycerate <=> 2-Phospho-D-glycerate. Reaction R01518 (gpmI), as in step 3 of reaction sequence 9.
(9) 2-Phospho-D-glycerate <=> Phosphoenolpyruvate. Reaction R00658 (eno), as in step 2 of reaction sequence 9.
(10) Phosphoenolpyruvate <=> Pyruvate. ATP + Pyruvate <=> ADP + Phosphoenolpyruvate (R00200, EC 2.7.1.40). Catalysed by pyruvate kinase: K7T73_14295, pyk (K7T73_14700).

## Reaction sequence 56 (genes listed for only part of it)
(1) L-Aspartate <=> 4-Phospho-L-aspartate. Reaction R00480 (dapG, K7T73_18135), as in step 1 of reaction sequence 7.
(2) 4-Phospho-L-aspartate <=> L-Aspartate 4-semialdehyde. Reaction R02291 (asd), as in step 2 of reaction sequence 7.
(3) L-Aspartate 4-semialdehyde <=> (2S,4S)-4-Hydroxy-2,3,4,5-tetrahydrodipicolinate. Reaction R10147 (dapA, hpaI), as in step 3 of reaction sequence 7.
(4) (2S,4S)-4-Hydroxy-2,3,4,5-tetrahydrodipicolinate <=> 2,3,4,5-Tetrahydrodipicolinate. Reaction R04198 (dapB), as in step 4 of reaction sequence 7. Alternatively: Reaction R04199 (dapB), as in step 4 of reaction sequence 7.
(5) 2,3,4,5-Tetrahydrodipicolinate <=> N-Succinyl-2-L-amino-6-oxoheptanedioate. Reaction R04365. No gene is listed for this step.
(6) N-Succinyl-2-L-amino-6-oxoheptanedioate <=> N-Succinyl-LL-2,6-diaminoheptanedioate. N-Succinyl-LL-2,6-diaminoheptanedioate + 2-Oxoglutarate <=> N-Succinyl-2-L-amino-6-oxoheptanedioate + L-Glutamate (R04475, EC 2.6.1.17). Catalysed by acetylornithine/N-succinyldiaminopimelate aminotransferase: K7T73_02410.
(7) N-Succinyl-LL-2,6-diaminoheptanedioate <=> LL-2,6-Diaminoheptanedioate. N-Succinyl-LL-2,6-diaminoheptanedioate + H2O <=> Succinate + LL-2,6-Diaminoheptanedioate (R02734, EC 3.5.1.18). Catalysed by succinyl-diaminopimelate desuccinylase: pepV (K7T73_15035).
(8) LL-2,6-Diaminoheptanedioate <=> meso-2,6-Diaminoheptanedioate. Reaction R02735 (dapF), as in step 8 of reaction sequence 7.
(9) meso-2,6-Diaminoheptanedioate <=> L-Lysine. Reaction R00451 (lysA), as in step 9 of reaction sequence 7.

## Reaction sequence 57 (genes listed for only part of it)
(1) Sulfur-carrier protein <=> Adenylyl-[sulfur-carrier protein]. Sulfur-carrier protein + ATP <=> Adenylyl-[sulfur-carrier protein] + Diphosphate (R07459, EC 2.7.7.73). Catalysed by sulfur carrier protein ThiS adenylyltransferase: K7T73_07485, K7T73_08895.
(2) Adenylyl-[sulfur-carrier protein] <=> Thiocarboxy-[sulfur-carrier protein]. [Enzyme]-S-sulfanylcysteine + Adenylyl-[sulfur-carrier protein] + Reduced acceptor <=> AMP + Thiocarboxy-[sulfur-carrier protein] + [Enzyme]-cysteine + Acceptor (R07461, EC 2.8.1.4). Catalysed by tRNA uracil 4-sulfurtransferase: thiI (K7T73_14860).
(3) New starting compound: L-Tyrosine <=> Iminoglycine. L-Tyrosine + S-Adenosyl-L-methionine + Reduced acceptor <=> Iminoglycine + 4-Cresol + 5'-Deoxyadenosine + L-Methionine + Acceptor (R10246, EC 4.1.99.19). Catalysed by 2-iminoacetate synthase: thiH (K7T73_07475).
(4) 1-Deoxy-D-xylulose 5-phosphate + Iminoglycine + Thiocarboxy-[sulfur-carrier protein] <=> 2-[(2R,5Z)-2-Carboxy-4-methylthiazol-5(2H)-ylidene]ethyl phosphate. 1-Deoxy-D-xylulose 5-phosphate + Iminoglycine + Thiocarboxy-[sulfur-carrier protein] <=> 2-[(2R,5Z)-2-Carboxy-4-methylthiazol-5(2H)-ylidene]ethyl phosphate + Sulfur-carrier protein + 2 H2O (R10247, EC 2.8.1.10). Catalysed by thiazole synthase: K7T73_07470.
(5) 2-[(2R,5Z)-2-Carboxy-4-methylthiazol-5(2H)-ylidene]ethyl phosphate <=> 2-(2-Carboxy-4-methylthiazol-5-yl)ethyl phosphate (R09977, EC 5.3.99.10). Catalysed by thiazole tautomerase (transcriptional regulator TenI): thiS (K7T73_07480).
(6) New starting compound: Aminoimidazole ribotide <=> 4-Amino-2-methyl-5-(phosphooxymethyl)pyrimidine. Aminoimidazole ribotide + S-Adenosyl-L-methionine <=> 4-Amino-2-methyl-5-(phosphooxymethyl)pyrimidine + 5'-Deoxyadenosine + L-Methionine + Formate + CO (R03472, EC 4.1.99.17). Catalysed by phosphomethylpyrimidine synthase: thiC (K7T73_16235).
(7) 4-Amino-2-methyl-5-(phosphooxymethyl)pyrimidine <=> 4-Amino-5-hydroxymethyl-2-methylpyrimidine diphosphate. Reaction R04509 (thiD), as in step 3 of reaction sequence 38.
(8) 4-Amino-5-hydroxymethyl-2-methylpyrimidine diphosphate + 2-(2-Carboxy-4-methylthiazol-5-yl)ethyl phosphate <=> Thiamin monophosphate. 4-Amino-5-hydroxymethyl-2-methylpyrimidine diphosphate + 2-(2-Carboxy-4-methylthiazol-5-yl)ethyl phosphate <=> Thiamin monophosphate + Diphosphate + CO2 (R10712, EC 2.5.1.3). Catalysed by thiamine-phosphate pyrophosphorylase: thiE.
(9) Thiamin monophosphate <=> Thiamin diphosphate. Reaction R00617. No gene is listed for this step.

## Reaction sequence 58 (genes listed for only part of it)
(1) Cob(II)yrinate a,c diamide <=> Adenosyl cobyrinate a,c diamide. 2 ATP + 2 Cob(II)yrinate a,c diamide + [Reduced NADPH---hemoprotein reductase] <=> 2 Triphosphate + 2 Adenosyl cobyrinate a,c diamide + [Oxidized NADPH---hemoprotein reductase] (R12184, EC 2.5.1.17). Catalysed by cob(I)alamin adenosyltransferase: K7T73_03040.
(2) Adenosyl cobyrinate a,c diamide <=> Adenosyl cobyrinate hexaamide. Adenosyl cobyrinate a,c diamide + 4 L-Glutamine + 4 ATP + 4 H2O <=> Adenosyl cobyrinate hexaamide + 4 L-Glutamate + 4 Orthophosphate + 4 ADP (R05225, EC 6.3.5.10). Catalysed by adenosylcobyric acid synthase: K7T73_03020.
(3) Adenosyl cobyrinate hexaamide <=> Adenosyl cobinamide. ATP + Adenosyl cobyrinate hexaamide + (R)-1-Aminopropan-2-ol <=> ADP + Orthophosphate + Adenosyl cobinamide (R07302, EC 6.3.1.10). Catalysed by adenosylcobinamide-phosphate synthase: cbiB (K7T73_03005).
(4) Adenosyl cobinamide <=> Adenosyl cobinamide phosphate. Adenosyl cobinamide + ATP <=> Adenosyl cobinamide phosphate + ADP (R05221, EC 2.7.1.156). Catalysed by adenosylcobinamide kinase / adenosylcobinamide-phosphate guanylyltransferase: K7T73_03015, K7T73_03035. Alternatively: Adenosyl cobinamide + GTP <=> Adenosyl cobinamide phosphate + GDP (R06558, EC 2.7.1.156). Catalysed by adenosylcobinamide kinase / adenosylcobinamide-phosphate guanylyltransferase: K7T73_03015, K7T73_03035.
* Alternative to steps 3-4: Adenosyl cobyrinate hexaamide <=> Adenosyl cobinamide phosphate. Adenosyl cobyrinate hexaamide + D-1-Aminopropan-2-ol O-phosphate + ATP <=> Adenosyl cobinamide phosphate + ADP + Orthophosphate (R06529, EC 6.3.1.10). Catalysed by adenosylcobinamide-phosphate synthase: cbiB.
(5) Adenosyl cobinamide phosphate <=> Adenosine-GDP-cobinamide. Adenosyl cobinamide phosphate + GTP <=> Adenosine-GDP-cobinamide + Diphosphate (R05222, EC 2.7.7.62). Catalysed by adenosylcobinamide kinase / adenosylcobinamide-phosphate guanylyltransferase: K7T73_03015, K7T73_03035.
(6) New starting compound: Dimethylbenzimidazole <=> N1-(5-Phospho-alpha-D-ribosyl)-5,6-dimethylbenzimidazole. Reaction R04148. No gene is listed for this step.
(7) N1-(5-Phospho-alpha-D-ribosyl)-5,6-dimethylbenzimidazole <=> alpha-Ribazole. Reaction R04594. No gene is listed for this step.
(8) Adenosine-GDP-cobinamide + alpha-Ribazole <=> Cobamide coenzyme. Cobamide coenzyme + GMP <=> Adenosine-GDP-cobinamide + alpha-Ribazole (R05223, EC 2.7.8.26). Catalysed by adenosylcobinamide-GDP ribazoletransferase: K7T73_03025.

## Reaction sequence 59 (genes listed for only part of it)
(1) Malonyl-[acyl-carrier protein] <=> Malonyl-[acp] methyl ester. Reaction R09543. No gene is listed for this step.
(2) Malonyl-[acp] methyl ester <=> 3-Ketoglutaryl-[acp] methyl ester. Malonyl-[acp] methyl ester + Malonyl-[acyl-carrier protein] <=> 3-Ketoglutaryl-[acp] methyl ester + CO2 + Acyl-carrier protein (R10115, EC 2.3.1.179). Catalysed by 3-oxoacyl-[acyl-carrier-protein] synthase II: fabF.
(3) 3-Ketoglutaryl-[acp] methyl ester <=> 3-Hydroxyglutaryl-[acp] methyl ester. 3-Ketoglutaryl-[acp] methyl ester + NADPH + H+ <=> 3-Hydroxyglutaryl-[acp] methyl ester + NADP+ (R10116, EC 1.1.1.100). Catalysed by 3-oxoacyl-[acyl-carrier protein] reductase: K7T73_01085, K7T73_04405, fabG, K7T73_05355, K7T73_06550, K7T73_08930, K7T73_09425, K7T73_11130.
(4) 3-Hydroxyglutaryl-[acp] methyl ester <=> Enoylglutaryl-[acp] methyl ester. 3-Hydroxyglutaryl-[acp] methyl ester <=> Enoylglutaryl-[acp] methyl ester + H2O (R10117, EC 4.2.1.59). Catalysed by 3-hydroxyacyl-[acyl-carrier-protein] dehydratase: fabZ.
(5) Enoylglutaryl-[acp] methyl ester <=> Glutaryl-[acp] methyl ester. Enoylglutaryl-[acp] methyl ester + NADPH + H+ <=> Glutaryl-[acp] methyl ester + NADP+ (R10118, EC 1.3.1.10). Catalysed by enoyl-[acyl-carrier protein] reductase I: fabI.
(6) Glutaryl-[acp] methyl ester <=> 3-Ketopimeloyl-[acp] methyl ester. Glutaryl-[acp] methyl ester + Malonyl-[acyl-carrier protein] <=> 3-Ketopimeloyl-[acp] methyl ester + CO2 + Acyl-carrier protein (R10119, EC 2.3.1.179). Catalysed by 3-oxoacyl-[acyl-carrier-protein] synthase II: fabF.
(7) 3-Ketopimeloyl-[acp] methyl ester <=> 3-Hydroxypimeloyl-[acp] methyl ester. 3-Ketopimeloyl-[acp] methyl ester + NADPH + H+ <=> 3-Hydroxypimeloyl-[acp] methyl ester + NADP+ (R10120, EC 1.1.1.100). Catalysed by 3-oxoacyl-[acyl-carrier protein] reductase: K7T73_01085, K7T73_04405, fabG, K7T73_05355, K7T73_06550, K7T73_08930, K7T73_09425, K7T73_11130.
(8) 3-Hydroxypimeloyl-[acp] methyl ester <=> Enoylpimeloyl-[acp] methyl ester. 3-Hydroxypimeloyl-[acp] methyl ester <=> Enoylpimeloyl-[acp] methyl ester + H2O (R10121, EC 4.2.1.59). Catalysed by 3-hydroxyacyl-[acyl-carrier-protein] dehydratase: fabZ.
(9) Enoylpimeloyl-[acp] methyl ester <=> Pimeloyl-[acyl-carrier protein] methyl ester. Enoylpimeloyl-[acp] methyl ester + NADPH + H+ <=> Pimeloyl-[acyl-carrier protein] methyl ester + NADP+ (R10122, EC 1.3.1.10). Catalysed by enoyl-[acyl-carrier protein] reductase I: fabI.
(10) Pimeloyl-[acyl-carrier protein] methyl ester <=> Pimeloyl-[acyl-carrier protein]. Reaction R09725. No gene is listed for this step.

## Reaction sequence 60 (genes listed for only part of it)
(1) Phenylacetic acid <=> Phenylacetyl-CoA. ATP + Phenylacetic acid + CoA <=> AMP + Diphosphate + Phenylacetyl-CoA (R02539, EC 6.2.1.30). Catalysed by phenylacetate-CoA ligase: paaF (K7T73_17890).
(2) Phenylacetyl-CoA <=> 2-(1,2-Epoxy-1,2-dihydrophenyl)acetyl-CoA. Phenylacetyl-CoA + Oxygen + NADPH + H+ <=> 2-(1,2-Epoxy-1,2-dihydrophenyl)acetyl-CoA + H2O + NADP+ (R09838, EC 1.14.13.149). Catalysed by ring-1,2-phenylacetyl-CoA epoxidase subunit PaaA: paaG (K7T73_17875); ring-1,2-phenylacetyl-CoA epoxidase subunit PaaB: paaB (K7T73_17870); ring-1,2-phenylacetyl-CoA epoxidase subunit PaaC: paaC (K7T73_17865); ring-1,2-phenylacetyl-CoA epoxidase subunit PaaD: paaJ (K7T73_17860).
(3) 2-(1,2-Epoxy-1,2-dihydrophenyl)acetyl-CoA <=> 2-Oxepin-2(3H)-ylideneacetyl-CoA (R09837, EC 5.3.3.18). Catalysed by 2-(1,2-epoxy-1,2-dihydrophenyl)acetyl-CoA isomerase: K7T73_17845.
(4) 2-Oxepin-2(3H)-ylideneacetyl-CoA <=> 3-Oxo-5,6-dehydrosuberyl-CoA semialdehyde. Reaction R09836. No gene is listed for this step.
(5) 3-Oxo-5,6-dehydrosuberyl-CoA semialdehyde <=> 3-Oxo-5,6-dehydrosuberyl-CoA. Reaction R09820. No gene is listed for this step.
(6) 3-Oxo-5,6-dehydrosuberyl-CoA <=> 5-Carboxy-2-pentenoyl-CoA. 3-Oxo-5,6-dehydrosuberyl-CoA + CoA <=> 5-Carboxy-2-pentenoyl-CoA + Acetyl-CoA (R09839, EC 2.3.1.223). Catalysed by 2-(1,2-epoxy-1,2-dihydrophenyl)acetyl-CoA isomerase: K7T73_17845.
(7) 5-Carboxy-2-pentenoyl-CoA <=> (3S)-3-Hydroxyadipyl-CoA. 5-Carboxy-2-pentenoyl-CoA + H2O <=> (3S)-3-Hydroxyadipyl-CoA (R06942, EC 4.2.1.17). Catalysed by enoyl-CoA hydratase: K7T73_17850.
(8) (3S)-3-Hydroxyadipyl-CoA <=> 3-Oxoadipyl-CoA. (3S)-3-Hydroxyadipyl-CoA + NAD+ <=> 3-Oxoadipyl-CoA + NADH + H+ (R06941, EC 1.1.1.157). Catalysed by 3-hydroxybutyryl-CoA dehydrogenase: K7T73_17835, K7T73_18915.
(9) 3-Oxoadipyl-CoA <=> Succinyl-CoA. Succinyl-CoA + Acetyl-CoA <=> CoA + 3-Oxoadipyl-CoA (R00829, EC 2.3.1.16). Catalysed by acetyl-CoA acyltransferase: K7T73_07780, K7T73_16215.

## Reaction sequence 61 (genes listed for only part of it)
(1) L-Lysine <=> 5-Aminopentanamide. Reaction R00449. No gene is listed for this step.
(2) 5-Aminopentanamide <=> 5-Aminopentanoate. Reaction R02273. No gene is listed for this step.
(3) 5-Aminopentanoate <=> 5-Oxopentanoate. 5-Aminopentanoate + 2-Oxoglutarate <=> 5-Oxopentanoate + L-Glutamate (R02274, EC 2.6.1.48). Catalysed by 4-aminobutyrate aminotransferase / (S)-3-amino-2-methylpropionate transaminase / 5-aminovalerate transaminase: gabT (K7T73_16040).
(4) 5-Oxopentanoate <=> Glutarate. 5-Oxopentanoate + NAD+ + H2O <=> Glutarate + NADH + H+ (R02401, EC 1.2.1.20). Catalysed by succinate-semialdehyde dehydrogenase / glutarate-semialdehyde dehydrogenase: K7T73_16030.
(5) Glutarate + 2-Oxoglutarate <=> (S)-2-Hydroxyglutarate + Succinate. Glutarate + 2-Oxoglutarate + Oxygen <=> (S)-2-Hydroxyglutarate + Succinate + CO2 (R12216, EC 1.14.11.64). Catalysed by glutarate dioxygenase: csiD (K7T73_01470).
(6) (S)-2-Hydroxyglutarate <=> 2-Oxoglutarate. (S)-2-Hydroxyglutarate + Quinone <=> 2-Oxoglutarate + Hydroquinone (R12217, EC 1.1.5.13). Catalysed by (S)-2-hydroxyglutarate dehydrogenase: lhgO (K7T73_01460).
(7) From the product of step 4: Glutarate <=> Glutaryl-CoA. Reaction R13035. No gene is listed for this step.
(8) Glutaryl-CoA <=> Crotonoyl-CoA. Reaction R02488. No gene is listed for this step.
(9) Crotonoyl-CoA <=> (S)-3-Hydroxybutanoyl-CoA. Reaction R03026 (K7T73_17850, K7T73_06725, K7T73_17825, K7T73_14270), as in step 26 of reaction sequence 51.
(10) (S)-3-Hydroxybutanoyl-CoA <=> Acetoacetyl-CoA. Reaction R01975 (K7T73_16220), as in step 27 of reaction sequence 51.
(11) Acetoacetyl-CoA <=> Acetyl-CoA. Reaction R00238 (K7T73_14400, K7T73_14580, K7T73_18920, K7T73_07780, K7T73_16215), as in step 28 of reaction sequence 51.

## Reaction sequence 62 (genes listed for only part of it)
(1) Uroporphyrinogen III <=> Precorrin 2. Reaction R03194 (cobA), as in step 6 of reaction sequence 15.
(2) Precorrin 2 <=> Precorrin 3A. S-Adenosyl-L-methionine + Precorrin 2 <=> S-Adenosyl-L-homocysteine + Precorrin 3A + H+ (R03948, EC 2.1.1.130). Catalysed by precorrin-2/cobalt-factor-2 C20-methyltransferase: cobI.
(3) Precorrin 3A <=> Precorrin 3B. Reaction R05217. No gene is listed for this step.
(4) Precorrin 3B <=> Precorrin 4. Reaction R05180. No gene is listed for this step.
(5) Precorrin 4 <=> Precorrin 5. S-Adenosyl-L-methionine + Precorrin 4 <=> S-Adenosyl-L-homocysteine + Precorrin 5 (R05181, EC 2.1.1.133). Catalysed by precorrin-4/cobalt-precorrin-4 C11-methyltransferase: cobM.
(6) Precorrin 5 <=> Precorrin 6X. Reaction R05219. No gene is listed for this step.
(7) Precorrin 6X <=> Precorrin 6Y. Precorrin 6Y + NADP+ <=> Precorrin 6X + NADPH + H+ (R05150, EC 1.3.1.54). Catalysed by precorrin-6A/cobalt-precorrin-6A reductase: cobK.
(8) Precorrin 6Y <=> Precorrin 8X. 2 S-Adenosyl-L-methionine + Precorrin 6Y <=> 2 S-Adenosyl-L-homocysteine + Precorrin 8X + CO2 (R05149, EC 2.1.1.132). Catalysed by precorrin-6B C5,15-methyltransferase / cobalt-precorrin-6B C5,C15-methyltransferase: K7T73_09180.
(9) Precorrin 8X <=> Hydrogenobyrinate (R05177, EC 5.4.99.61). Catalysed by precorrin-8X/cobalt-precorrin-8 methylmutase: K7T73_09190.
(10) Hydrogenobyrinate <=> Hydrogenobyrinate a,c diamide. Hydrogenobyrinate + 2 L-Glutamine + 2 ATP + 2 H2O <=> Hydrogenobyrinate a,c diamide + 2 Orthophosphate + 2 L-Glutamate + 2 ADP (R05224, EC 6.3.5.9). Catalysed by cobyrinic acid a,c-diamide synthase: K7T73_09160.
(11) Hydrogenobyrinate a,c diamide <=> Cob(II)yrinate a,c diamide. Reaction R05227. No gene is listed for this step.

## Reaction sequence 63 (genes listed for only part of it)
(1) Oxaloacetate + Propanoyl-CoA <=> 2-Methylcitrate. 2-Methylcitrate + CoA <=> Propanoyl-CoA + Oxaloacetate + H2O (R00931, EC 2.3.3.5). Catalysed by 2-methylcitrate synthase: citZ.
(2) 2-Methylcitrate <=> 2-Methyl-trans-aconitate. Reaction R11263. No gene is listed for this step.
(3) 2-Methyl-trans-aconitate <=> (Z)-But-2-ene-1,2,3-tricarboxylate. Reaction R11264. No gene is listed for this step.
(4) (Z)-But-2-ene-1,2,3-tricarboxylate <=> (2S,3R)-3-Hydroxybutane-1,2,3-tricarboxylate. (2S,3R)-3-Hydroxybutane-1,2,3-tricarboxylate <=> (Z)-But-2-ene-1,2,3-tricarboxylate + H2O (R04425, EC 4.2.1.99). Catalysed by aconitate hydratase A / 2-methylisocitrate dehydratase: acnA.
(5) (2S,3R)-3-Hydroxybutane-1,2,3-tricarboxylate <=> Succinate. (2S,3R)-3-Hydroxybutane-1,2,3-tricarboxylate <=> Pyruvate + Succinate (R00409, EC 4.1.3.30). Catalysed by isocitrate/methylisocitrate lyase: aceA.
(6) Succinate <=> Fumarate. Reaction R02164 (sdhA, sdhB, K7T73_14240), as in step 8 of reaction sequence 2.

Name of this pathway: Metabolic pathways - Pseudobacillus badius
KEGG pathway bbad01100
